Cardiolipin Biosynthesis CL(i-12:0/15:0/i-18:0/i-20:0) (SMP0232576)

Organism: Homo sapiens
Category: Metabolite Pathway / Metabolic

Reactions among these elements:
1. Dihydroxyacetone phosphate + NADH => Glycerol 3-phosphate + NAD; catalysed by Glycerol-3-phosphate dehydrogenase [NAD(+)], cytoplasmic (GPD1)
2. Isododecanoyl-CoA + Glycerol 3-phosphate => Coenzyme A + LysoPA(i-12:0/0:0); catalysed by Glycerol-3-phosphate acyltransferase (GPAM)

Proteins:
Glycerol-3-phosphate dehydrogenase [NAD(+)], cytoplasmic (GPD1, P21695); 1-Acyl-sn-glycerol-3-phosphate acyltransferase epsilon (AGPAT5, Q9NUQ2); Phosphatidate cytidylyltransferase 2 (CDS2, O95674); CDP-diacylglycerol--glycerol-3-phosphate 3-phosphatidyltransferase, mitochondrial (PGS1, Q32NB8); Phosphatidylglycerophosphatase and protein-tyrosine phosphatase 1 (PTPMT1, Q8WUK0); Cardiolipin synthase (CRLS1, Q9UJA2); Glycerol-3-phosphate acyltransferase

Genes in the diagram:
GPAM

Metabolites:
CDP-DG(i-18:0/i-20:0); Coenzyme A; Cytidine monophosphate; Cytidine triphosphate; Dihydroxyacetone phosphate; Glycerol 3-phosphate; Hydrogen Ion; Isododecanoyl-CoA; LysoPA(i-12:0/0:0); NAD; NADH; Pentadecanoyl-CoA; PG(16:0/16:0); Phosphate; Pyrophosphate; Water

Description:
Cardiolipin (CL) is an important component of the inner mitochondrial membrane where it constitutes about 20% of the total lipid composition. It is essential for the optimal function of numerous enzymes that are involved in mitochondrial energy metabolism (Wikipedia). Cardiolipin biosynthesis occurs mainly in the mitochondria, but there also exists an alternative synthesis route for CDP-diacylglycerol that takes place in the endoplasmic reticulum. This second route may supplement this pathway. All membrane-localized enzymes are coloured dark green in the image. First, dihydroxyacetone phosphate (or glycerone phosphate) from glycolysis is used by the cytosolic enzyme glycerol-3-phosphate dehydrogenase [NAD(+)] to synthesize sn-glycerol 3-phosphate. Second, the mitochondrial outer membrane enzyme glycerol-3-phosphate acyltransferase esterifies an acyl-group to the sn-1 position of sn-glycerol 3-phosphate to form 1-acyl-sn-glycerol 3-phosphate (lysophosphatidic acid or LPA). Third, the enzyme 1-acyl-sn-glycerol-3-phosphate acyltransferase converts LPA into phosphatidic acid (PA or 1,2-diacyl-sn-glycerol 3-phosphate) by esterifying an acyl-group to the sn-2 position of the glycerol backbone. PA is then transferred to the inner mitochondrial membrane to continue cardiolipin synthesis. Fourth, magnesium-dependent phosphatidate cytidylyltransferase catalyzes the conversion of PA into CDP-diacylglycerol. Fifth, CDP-diacylglycerol--glycerol-3-phosphate 3-phosphatidyltransferase synthesizes phosphatidylglycerophosphate (PGP). Sixth, phosphatidylglycerophosphatase and protein-tyrosine phosphatase dephosphorylates PGP to form phosphatidylglycerol (PG). Last, cardiolipin synthase catalyzes the synthesis of cardiolipin by transferring a phosphatidyl group from a second CDP-diacylglycerol to PG. It requires a divalent metal cation cofactor.

References:
PMID 16678169, PMID 21173190, PMID 22409430, PMID 18238778, PMID 16460752, PMID 24549054, PMID 7772607, PMID 14702039, PMID 17974005